Biosynthesis of amino acids - Janibacter zhaoxuefangae G56
KEGG pathway jza01230
Organism: Janibacter zhaoxuefangae G56
The steps and any description are KEGG's general ones. This genome's genes are matched to them by orthology.
Only part of this genome's gene assignments is listed here.
Class: Pathway map

Reactions
- (2S,4S)-4-Hydroxy-2,3,4,5-tetrahydrodipicolinate => 2,3,4,5-Tetrahydrodipicolinate. 2,3,4,5-Tetrahydrodipicolinate + NAD+ + H2O <=> (2S,4S)-4-Hydroxy-2,3,4,5-tetrahydrodipicolinate + NADH + H+ (R04198, EC 1.17.1.8). Catalysed by 4-hydroxy-tetrahydrodipicolinate reductase: dapB (ACQBAS_08110).
- (2S,4S)-4-Hydroxy-2,3,4,5-tetrahydrodipicolinate => 2,3,4,5-Tetrahydrodipicolinate. 2,3,4,5-Tetrahydrodipicolinate + NADP+ + H2O <=> (2S,4S)-4-Hydroxy-2,3,4,5-tetrahydrodipicolinate + NADPH + H+ (R04199, EC 1.17.1.8). Catalysed by 4-hydroxy-tetrahydrodipicolinate reductase: dapB.
- 2,3,4,5-Tetrahydrodipicolinate => N-Succinyl-2-L-amino-6-oxoheptanedioate. Succinyl-CoA + 2,3,4,5-Tetrahydrodipicolinate + H2O <=> CoA + N-Succinyl-2-L-amino-6-oxoheptanedioate (R04365, EC 2.3.1.117). Catalysed by 2,3,4,5-tetrahydropyridine-2,6-dicarboxylate N-succinyltransferase: dapD (ACQBAS_02960).
- L-Citrulline + L-Aspartate => N-(L-Arginino)succinate. ATP + L-Citrulline + L-Aspartate <=> AMP + Diphosphate + N-(L-Arginino)succinate (R01954, EC 6.3.4.5). Catalysed by argininosuccinate synthase: argG (ACQBAS_07515).
- Phosphoenolpyruvate => Pyruvate. ATP + Pyruvate <=> ADP + Phosphoenolpyruvate (R00200, EC 2.7.1.40). Catalysed by pyruvate kinase: pyk (ACQBAS_06875).
- L-Threonine => 2-Oxobutanoate. L-Threonine <=> 2-Oxobutanoate + Ammonia (R00996, EC 4.3.1.19). Catalysed by threonine dehydratase: ilvA (ACQBAS_12690).
- L-Methionine => S-Adenosyl-L-methionine. Orthophosphate + Diphosphate + S-Adenosyl-L-methionine <=> ATP + L-Methionine + H2O (R00177, EC 2.5.1.6). Catalysed by S-adenosylmethionine synthetase: metK (ACQBAS_06995).
- L-Serine => Pyruvate. L-Serine <=> Pyruvate + Ammonia (R00220, EC 4.3.1.19). Catalysed by threonine dehydratase: ilvA.

Modules complete in this genome
- Isoleucine biosynthesis, threonine => 2-oxobutanoate => isoleucine (M00570)
